One subsystem of 1362_or_mb1_mdr_rdr_dp_mb2_lib_bz_fix (JorgeAEP/JorgeEspejel_MasterThesis), a genome-scale metabolic model of an organism or community that the file does not name: 4 reactions and 1 gene.
The model file names no subsystems; reactions are grouped by the subsystem or pathway that their identifiers have in BiGG, VMH, KEGG or MetaCyc, so a group may be only a fragment of its pathway.

1. Cytochrome-c oxidase (2 protons translocated) periplasm, EC 1.9.3.1
   2 Ferrocytochrome C [cytosol] + 4 H+ [cytosol] + 0.5 O2 [cytosol] => 2 Ferricytochrome c [cytosol] + H2O [cytosol] + 2 H+ [periplasm]

2. Cytochrome b Cytochrome c electron transfer
   Ferrocytochrome c C42H53FeN8O6S2 + Ferricytochrome c <=> Ferricytochrome b + Ferrocytochrome C  (cytosol)
   Genes: EBJKAJ_03677

3. Cytochrome b Menaquinone oxidoreductase
   Menaquinol 8 [cytosol] + 2 Ferricytochrome b [cytosol] => Menaquinone 8 [cytosol] + 2 H+ [periplasm] + 2 Ferrocytochrome c C42H53FeN8O6S2 [cytosol]

4. Formate Dehydrogenase (menaquinone-8) (periplasm) 2 protons, EC 1.2.2.1
   Formate [periplasm] + 3 H+ [cytosol] + Menaquinone 8 [cytosol] => CO2 [periplasm] + 2 H+ [periplasm] + Menaquinol 8 [cytosol]

Subsystem: Energy Metabolism